# De Novo Triacylglycerol Biosynthesis TG(i-21:0/a-13:0/i-24:0) (SMP0107693, PW108734)

Organism: Rattus norvegicus
Category: Metabolic

## Reactions
1. NADH + Dihydroxyacetone phosphate + Hydrogen Ion => NAD + Glycerol 3-phosphate; enzyme: Glycerol-3-phosphate dehydrogenase [NAD(+)], cytoplasmic (Gpd1l)
2. Isoheneicosanoyl-CoA + Glycerol 3-phosphate => Coenzyme A + LPA(i-21:0/0:0); enzyme: Glycerol-3-phosphate acyltransferase 2, mitochondrial (Gpat2)
3. Transport: LPA(i-21:0/0:0) [Mitochondrial Outer Membrane] => LPA(i-21:0/0:0) [Endoplasmic Reticulum Membrane]
4. Anteisotridecanoyl-CoA + LPA(i-21:0/0:0) => Coenzyme A + PA(i-21:0/a-13:0); enzyme: 1-acylglycerol-3-phosphate O-acyltransferase 1
5. Water + PA(i-21:0/a-13:0) => DG(i-21:0/a-13:0/0:0) + Phosphate; enzyme: Lipin 2
6. DG(i-21:0/a-13:0/0:0) + Isotetracosanoyl-CoA => Coenzyme A + TG(i-21:0/a-13:0/i-24:0); enzyme: Diacylglycerol O-acyltransferase (Dgat1)

## Linked pathways
Glycolysis via Dihydroxyacetone phosphate

## Proteins
Glycerol-3-phosphate dehydrogenase [NAD(+)] (Gpd1l, D3ZAP9); Glycerol-3-phosphate acyltransferase 2, mitochondrial (Gpat2, D3ZI76); 1-acylglycerol-3-phosphate O-acyltransferase 1; Lipin 2; Diacylglycerol O-acyltransferase 1 (Dgat1, Q9ERM3)

## Metabolites
Anteisotridecanoyl-CoA; Coenzyme A; DG(i-21:0/a-13:0/0:0); Dihydroxyacetone phosphate; Glycerol 3-phosphate; Hydrogen Ion; Isoheneicosanoyl-CoA; Isotetracosanoyl-CoA; LPA(i-21:0/0:0); NAD; NADH; PA(i-21:0/a-13:0); Phosphate; TG(i-21:0/a-13:0/i-24:0); Water

## Description
A triglyceride (TG, triacylglycerol, TAG, or triacylglyceride) is an ester derived from glycerol and three fatty acids. Triglycerides are the main constituents of body fat in humans and other animals, as well as vegetable fat. They are also present in the blood to enable the bidirectional transference of adipose fat and blood glucose from the liver, and are a major component of human skin oils (Wikipedia). De novo biosynthesis of triglycerides is also known as the phosphatidic acid pathway, and it is mainly associated with the liver and adipose tissue. All membrane-localized enzymes are coloured dark green in the image. First, dihydroxyacetone phosphate (or glycerone phosphate) from glycolysis is used by the cytosolic enzyme glycerol-3-phosphate dehydrogenase [NAD(+)] to synthesize sn-glycerol 3-phosphate. Second, the mitochondrial outer membrane enzyme glycerol-3-phosphate acyltransferase esterifies an acyl-group to the sn-1 position of sn-glycerol 3-phosphate to form 1-acyl-sn-glycerol 3-phosphate (lysophosphatidic acid or LPA). The next three steps are localized to the endoplasmic reticulum membrane. The enzyme 1-acyl-sn-glycerol-3-phosphate acyltransferase converts LPA into phosphatidic acid (1,2-diacyl-sn-glycerol 3-phosphate) by esterifying an acyl-group to the sn-2 position of the glycerol backbone. Next, magnesium-dependent phosphatidate phosphatase catalyzes the conversion of phosphatidic acid into diacylglycerol. Last, the enzyme diacylglycerol O-acyltransferase synthesizes triacylglycerol from diacylglycerol and a fatty acyl-CoA.